AGORA2 Acinetobacter baumannii BZICU 2: Purine catabolism
Organism: Acinetobacter baumannii BZICU 2
13 reactions and 13 genes.

reaction | equation | compartment | EC | gene rule | PMID
5aizc decarboxylase | 5-amino-1-(5-phospho-D-ribosyl)imidazole-4-carboxylate + H+ => 5-amino-1-(5-phospho-D-ribosyl)imidazole + CO2 | cytosol | 4.1.1.21 | (B312_RS0113405 and B312_RS0113400) or B312_RS0113405 or B312_RS0113400 | -
Adenosine Deaminase | Adenosine + H2O + H+ => Inosine + Ammonium | cytosol | 3.5.4.4 | B312_RS0113590 or B312_RS0106000 | -
Purine-Nucleoside Phosphorylase (Inosine) | Inosine + phosphate <=> Hypoxanthine + alpha-D-Ribose 1-phosphate | cytosol | 2.4.2.1, 2.4.2.15 | B312_RS0115230 | -
Purine-Nucleoside Phosphorylase (Deoxyinosine) | Deoxyinosine + phosphate <=> 2-Deoxy-D-ribose 1-phosphate + Hypoxanthine | cytosol | 2.4.2.1, 2.4.2.4 | B312_RS0115230 | -
Purine-Nucleoside Phosphorylase (Deoxyadenosine) | 2-deoxyadenosine + phosphate <=> 2-Deoxy-D-ribose 1-phosphate + Adenine | cytosol | 2.4.2.1 | B312_RS0115230 | -
Purine-Nucleoside Phosphorylase (Deoxyguanosine) | Deoxyguanosine + phosphate <=> 2-Deoxy-D-ribose 1-phosphate + Guanine | cytosol | 2.4.2.1, 2.4.2.4 | B312_RS0115230 | -
Guanine Deaminase | Guanine + H2O + H+ => Ammonium + Xanthine | cytosol | 3.5.4.3 | B312_RS0113345 | -
xanthine phosphoribosyltransferase | 5-Phospho-alpha-D-ribose 1-diphosphate + Xanthine => Diphosphate + Xanthosine 5-phosphate | cytosol | 2.4.2.22, 2.4.2.8 | B312_RS0113335 or B312_RS0117560 | -
Xanthine:NAD+ Oxidoreductase | H2O + NAD+ + Xanthine => H+ + NADH + Urate | cytosol | 1.17.1.4 | B312_RS0102925 and B312_RS0102930 and B312_RS0102930 | -
Purine-Nucleoside Phosphorylase (Guanosine) | Guanosine + phosphate <=> Guanine + alpha-D-Ribose 1-phosphate | cytosol | 2.4.2.1, 2.4.2.15 | B312_RS0115230 | -
Allantoate amidinohydrolase | allantoate + H2O <=> (-)-Ureidoglycolate + Urea | cytosol | 3.5.3.4 | B312_RS0115590 | -
(S)(+)-Allantoin racemase | Allantoin <=> (R)-Allantoin | cytosol | - | B312_RS0111480 | -
5-Nucleotidase (IMP) | H2O + IMP => Inosine + phosphate | cytosol | 3.1.3.5, 3.1.3.99 | B312_RS0109895 | -

Genes: B312_RS0113405, B312_RS0113400, B312_RS0113590, B312_RS0106000, B312_RS0115590, B312_RS0111480, B312_RS0113345, B312_RS0109895, B312_RS0115230, B312_RS0113335, B312_RS0117560, B312_RS0102925, B312_RS0102930